One subsystem of KBase model GCF_000010665.1, a genome-scale metabolic model of Solidesulfovibrio magneticus RS-1: 5 reactions and 5 genes.
The model file names no subsystems; reactions are grouped by the subsystem or pathway that their identifiers have in BiGG, VMH, KEGG or MetaCyc, so a group may be only a fragment of its pathway.

reaction | equation | compartment | EC | gene rule | PMID
pyridoxine 5'-phosphate synthase | 1-deoxy-D-xylulose5-phosphate + 3-Amino-2-oxopropyl phosphate -> 2 H2O + Phosphate + H+ + Pyridoxine phosphate | cytosol | 2.6.99.2 | DMR_RS13215 | -
D-erythrose 4-phosphate:NAD+ oxidoreductase | H2O + NAD + D-Erythrose4-phosphate -> NADH + 2 H+ + 4-Phosphoerythronate | cytosol | 1.2.1.72 | DMR_RS13845 and DMR_RS09040 | -
NAD-dependent threonine 4-phosphate dehydrogenase | NAD + 4-(Phosphonooxy)-threonine <-> NADH + H+ + 2-Amino-3-oxo-4-phosphonooxybutyrate | cytosol | 1.1.1.262 | DMR_RS10895 | -
O-Phospho-4-hydroxy-L-threonine phospho-lyase (adding water) | H2O + 4-(Phosphonooxy)-threonine -> Phosphate + 4-Hydroxy-L-threonine | cytosol | 4.2.3.1 | DMR_RS12920 | -
Pyridoxal 5-phosphate synthase | L-Glutamine + Glyceraldehyde3-phosphate + D-Ribulose5-phosphate -> 3 H2O + Phosphate + Pyridoxal phosphate + L-Glutamate + H+ | cytosol | - | - | -

Genes: DMR_RS13215, DMR_RS13845, DMR_RS09040, DMR_RS10895, DMR_RS12920

Subsystem: Vitamin B6 metabolism